reduced_model_ZeLa_P2_Bio145 (LewisLabUCSD/iCHO3K): BLOOD GROUP SYNTHESIS
Organism: an organism or community that the file does not name
9 reactions and 12 genes.

1. UDP-GlcNAc:betaGal beta-1,3-N-acetylglucosaminyltransferase 5
   udp-n-acetyl-d-glucosamine + galactosyl glucosyl ceramide → proton + udp c9h11n2o12p2 + n-acetyl-beta-d-glucosaminyl-(1->3)-beta-d-galactosyl-(1->4)-beta-d-glucosylceramide  (Golgi apparatus)
   Genes: B3gnt5

2. UDP-GlcNAc:betaGal beta-1,3-N-acetylglucosaminyltransferase 3, Golgi apparatus
   udpgalactose + n-acetyl-beta-d-glucosaminyl-(1->3)-beta-d-galactosyl-(1->4)-beta-d-glucosylceramide → proton + udp c9h11n2o12p2 + lactoneotetraosylceramide  (Golgi apparatus)
   Genes: B4galt1 or B4galt2 or B4galt3 or B4galt4 or B3gnt3

3. UDP-GlcNAc:betaGal beta-1,3-N-acetylglucosaminyltransferase 1
   lactoneotetraosylceramide + udp-n-acetyl-d-glucosamine → proton + udp c9h11n2o12p2 + nlc5cer  (Golgi apparatus)
   Genes: B3gnt2 or B3gnt4 or B3gnt3

4. UDP-GlcNAc:betaGal beta-1,3-N-acetylglucosaminyltransferase 3, Golgi apparatus
   udpgalactose + nlc5cer → proton + udp c9h11n2o12p2 + nLc6Cer  (Golgi apparatus)
   Genes: B4galt1 or B4galt3 or B4galt4 or B3gnt3

5. UDP-GlcNAc:betaGal beta-1,3-N-acetylglucosaminyltransferase 1
   udp-n-acetyl-d-glucosamine + nLc6Cer → proton + udp c9h11n2o12p2 + nlc7cer  (Golgi apparatus)
   Genes: B3gnt2

6. UDP-GlcNAc:betaGal beta-1,3-N-acetylglucosaminyltransferase 3, Golgi apparatus
   udpgalactose + nlc7cer → proton + udp c9h11n2o12p2 + (Gal)4 (Glc)1 (GlcNAc)3 (Cer)1  (Golgi apparatus)
   Genes: B3galt1 or B3galt2 or B3galt5 or B3gnt3

7. Alpha-(1,3)-fucosyltransferase
   (Gal)4 (Glc)1 (GlcNAc)3 (Cer)1 + gdp-l-fucose → proton + gdp c10h12n5o11p2 + (gal)4 (glc)1 (glcnac)3 (lfuc)1 (cer)1  (Golgi apparatus)
   Genes: Fut9

8. Alpha-(1,3)-fucosyltransferase
   gdp-l-fucose + (gal)4 (glc)1 (glcnac)3 (lfuc)1 (cer)1 → proton + gdp c10h12n5o11p2 + (gal)4 (glc)1 (glcnac)3 (lfuc)2 (cer)1 (13-14)  (Golgi apparatus)
   Genes: Fut9

9. Alpha-(1,3)-fucosyltransferase
   gdp-l-fucose + (gal)4 (glc)1 (glcnac)3 (lfuc)2 (cer)1 (13-14) → proton + gdp c10h12n5o11p2 + (gal)4 (glc)1 (glcnac)3 (lfuc)3 (cer)1 (13 - 14)  (Golgi apparatus)
   Genes: Fut9